Purine catabolism in Enterococcus faecalis MMH594
Subsystem of AGORA2 Enterococcus faecalis MMH594, a genome-scale metabolic model of Enterococcus faecalis MMH594, version 2.01. It holds 23 reactions and 32 genes.

1. 5aizc decarboxylase (5AIZCDC), EC 4.1.1.21
   5-amino-1-(5-phospho-D-ribosyl)imidazole-4-carboxylate + H+ → 5-amino-1-(5-phospho-D-ribosyl)imidazole + CO2  (cytosol)
   Genes: ((EFMMH594_RS07030 or EFMMH594_RS04565) and EFMMH594_RS07035) or (EFMMH594_RS04565 or EFMMH594_RS07030) or EFMMH594_RS07035 or WP_002355450.1

2. 5-Hydroxyisourate amidohydrolase (5HISAH)
   5-Hydroxyisourate + H2O ⇌ 5-Hydroxy-2-oxo-4-ureido-2,5-dihydro-1H-imidazole-5-carboxylate + H+  (cytosol)
   Genes: WP_002357412.1 or EFMMH594_RS06705

3. 2-oxo-4-hydroxy-4-carboxy-5-ureidoimidazoline decarboxylase (ALLTNS), EC 4.1.1.97
   5-Hydroxy-2-oxo-4-ureido-2,5-dihydro-1H-imidazole-5-carboxylate + H+ → Allantoin + CO2  (cytosol)
   Genes: WP_002355939.1

4. allantoinase (ALLTN), EC 3.5.2.5
   Allantoin + H2O → allantoate + H+  (cytosol)
   Genes: EFMMH594_RS11310

5. Adenosine Deaminase (ADA), EC 3.5.4.4
   Adenosine + H2O + H+ → Inosine + Ammonium  (cytosol)
   Genes: EFMMH594_RS02905 or WP_002356163.1

6. Purine-Nucleoside Phosphorylase (Inosine) (PUNP5), EC 2.4.2.1, 2.4.2.15
   Inosine + phosphate ⇌ Hypoxanthine + alpha-D-Ribose 1-phosphate  (cytosol)
   Genes: (EFMMH594_RS02965 or EFMMH594_RS02970) or (WP_002356180.1 or WP_002359338.1)

7. Purine-Nucleoside Phosphorylase (Deoxyinosine) (PUNP6), EC 2.4.2.1, 2.4.2.4
   Deoxyinosine + phosphate ⇌ 2-Deoxy-D-ribose 1-phosphate + Hypoxanthine  (cytosol)
   Genes: (EFMMH594_RS02965 or EFMMH594_RS02970) or (WP_002359338.1 or WP_002356180.1)

8. Purine-Nucleoside Phosphorylase (Deoxyadenosine) (PUNP2), EC 2.4.2.1
   2-deoxyadenosine + phosphate ⇌ 2-Deoxy-D-ribose 1-phosphate + Adenine  (cytosol)
   Genes: (EFMMH594_RS02970 or EFMMH594_RS02965) or (WP_002359338.1 or WP_002356180.1)

9. Purine-Nucleoside Phosphorylase (Deoxyguanosine) (PUNP4), EC 2.4.2.1, 2.4.2.4
   Deoxyguanosine + phosphate ⇌ 2-Deoxy-D-ribose 1-phosphate + Guanine  (cytosol)
   Genes: (EFMMH594_RS02970 or EFMMH594_RS02965) or (WP_002356180.1 or WP_002359338.1)

10. Guanine Deaminase (GUAD), EC 3.5.4.3
   Guanine + H2O + H+ → Ammonium + Xanthine  (cytosol)
   Genes: WP_002379675.1 or (EFMMH594_RS02905 or WP_002356163.1)

11. Xanthine hydrolysis (XNTHNH)
   H2O + Xanthine ⇌ 5-Ureido-4-imidazole carboxylate + H+  (cytosol)
   Genes: EFMMH594_RS05585 or EFMMH594_RS11240 or WP_002399743.1

12. 5-Ureido-4-imidazole carboxylate hydrolase (UICH)
   5-Ureido-4-imidazole carboxylate + H2O + 2 H+ ⇌ 4-Amino-5-imidazolecarboxylic acid + CO2 + Ammonium  (cytosol)
   Genes: EFMMH594_RS11960 or WP_002363185.1

13. xanthine phosphoribosyltransferase (XPPT), EC 2.4.2.22, 2.4.2.8
   5-Phospho-alpha-D-ribose 1-diphosphate + Xanthine → Diphosphate + Xanthosine 5-phosphate  (cytosol)
   Genes: (EFMMH594_RS03330 or WP_002356260.1) or (EFMMH594_RS04550 or WP_002356804.1)

14. Xanthine:NAD+ Oxidoreductase (r0502), EC 1.17.1.4
   H2O + NAD+ + Xanthine → H+ + NADH + Urate  (cytosol)
   Genes: EFMMH594_RS00115 and unknown gene and EFMMH594_RS00115

15. Urate-3-ribonucleoside:orthophosphate D-ribosyltransferase (URNRT)
   phosphate + Urate-3-ribonucleoside ⇌ alpha-D-Ribose 1-phosphate + Urate  (cytosol)
   Genes: WP_002356165.1 or EFMMH594_RS02915

16. Purine nucleoside:orthophosphate ribosyltransferase (PNSDOPRT)
   Nebularine + phosphate ⇌ Purine + alpha-D-Ribose 1-phosphate  (cytosol)
   Genes: WP_002359338.1 or WP_002356180.1

17. Purine-Nucleoside Phosphorylase (Guanosine) (PUNP3), EC 2.4.2.1, 2.4.2.15
   Guanosine + phosphate ⇌ Guanine + alpha-D-Ribose 1-phosphate  (cytosol)
   Genes: (EFMMH594_RS02965 or EFMMH594_RS02970) or (WP_002356180.1 or WP_002359338.1)

18. adenosine hydrolase (ADNUC), EC 3.2.2.8
   Adenosine + H2O → Adenine + D-ribose  (cytosol)
   Genes: EFMMH594_RS15175 or WP_002379714.1

19. N-Formiminoglycine hydroxylase (FGLYH)
   N-Formimidoylglycine ⇌ 4-Imidazolone + H2O + H+  (cytosol)
   Genes: WP_002399743.1 or EFMMH594_RS11240 or EFMMH594_RS05585

20. 5-Nucleotidase (IMP) (NTD11), EC 3.1.3.5, 3.1.3.99
   H2O + IMP → Inosine + phosphate  (cytosol)
   Genes: EFMMH594_RS02270 or WP_002399507.1

21. Ureidoglycine aminohydrolase (URDGLYAH), EC 3.5.3.26
   H2O + Ureidoglycine ⇌ Ammonium + (-)-Ureidoglycolate  (cytosol)
   Genes: WP_002363185.1 or EFMMH594_RS11960

22. ureidoglycolate dehydrogenase (URDGLYCD), EC 1.1.1.154
   NAD+ + (-)-Ureidoglycolate → H+ + NADH + Oxalureate  (cytosol)
   Genes: WP_010706746.1 or WP_010706746.1

23. (S)-urdglyc[c]:nad[c]P+ oxidoreductase (URDGLYCR), EC 1.1.1.154
   NADP+ + (-)-Ureidoglycolate ⇌ H+ + NADPH + Oxalureate  (cytosol)
   Genes: WP_010706746.1 or WP_010706746.1